Pathway: Microbial metabolism in diverse environments - Magnetospirillum sp. XM-1 (part 1 of 2)
KEGG pathway magx01120
Organism: Magnetospirillum sp. XM-1 (Prokaryotes > Bacteria > Alphaproteobacteria > Magnetospirillum)
Genes are placed on KEGG's reference pathway by orthology. The organism may not use every step.
Class: Pathway map

Reductive pentose phosphate cycle (Calvin cycle) (module M00165, complete in this genome)
1) CO2 + D-Ribulose 1,5-bisphosphate <=> 3-Phospho-D-glycerate. D-Ribulose 1,5-bisphosphate + CO2 + H2O <=> 2 3-Phospho-D-glycerate (R00024, EC 4.1.1.39). Catalysed by ribulose-bisphosphate carboxylase large chain: cbbM (XM1_3514).
2) 3-Phospho-D-glycerate <=> 3-Phospho-D-glyceroyl phosphate. ATP + 3-Phospho-D-glycerate <=> ADP + 3-Phospho-D-glyceroyl phosphate (R01512, EC 2.7.2.3). Catalysed by phosphoglycerate kinase: pgk (XM1_0164).
3) 3-Phospho-D-glyceroyl phosphate <=> D-Glyceraldehyde 3-phosphate. D-Glyceraldehyde 3-phosphate + Orthophosphate + NAD+ <=> 3-Phospho-D-glyceroyl phosphate + NADH + H+ (R01061, EC 1.2.1.12). Catalysed by glyceraldehyde 3-phosphate dehydrogenase (phosphorylating): gapA (XM1_0165).
4) D-Glyceraldehyde 3-phosphate <=> Glycerone phosphate (R01015, EC 5.3.1.1). Catalysed by triosephosphate isomerase (TIM): tpiA (XM1_3602).
5) D-Glyceraldehyde 3-phosphate + Glycerone phosphate <=> D-Fructose 1,6-bisphosphate. D-Fructose 1,6-bisphosphate <=> Glycerone phosphate + D-Glyceraldehyde 3-phosphate (R01068, EC 4.1.2.13). Catalysed by fructose-bisphosphate aldolase, class II: fda (XM1_2006).
6) D-Fructose 1,6-bisphosphate <=> D-Fructose 6-phosphate. D-Fructose 1,6-bisphosphate + H2O <=> D-Fructose 6-phosphate + Orthophosphate (R00762, EC 3.1.3.11). Catalysed by fructose-1,6-bisphosphatase II: glpX (XM1_2008); fructose-1,6-bisphosphatase I: fbp (XM1_3478); fructose-1,6-bisphosphatase II / sedoheptulose-1,7-bisphosphatase: glpX (XM1_1595).
7) D-Fructose 6-phosphate + D-Glyceraldehyde 3-phosphate <=> D-Erythrose 4-phosphate + D-Xylulose 5-phosphate (R01067, EC 2.2.1.1). Catalysed by transketolase: XM1_0927, XM1_0928, XM1_1807, XM1_1808, tktA (XM1_2007).
8) D-Erythrose 4-phosphate + Glycerone phosphate <=> Sedoheptulose 1,7-bisphosphate. Sedoheptulose 1,7-bisphosphate <=> Glycerone phosphate + D-Erythrose 4-phosphate (R01829, EC 4.1.2.13). Catalysed by fructose-bisphosphate aldolase, class II: fda.
9) From the product of step 7: D-Erythrose 4-phosphate + D-Fructose 6-phosphate <=> Sedoheptulose 7-phosphate + D-Glyceraldehyde 3-phosphate. Sedoheptulose 7-phosphate + D-Glyceraldehyde 3-phosphate <=> D-Erythrose 4-phosphate + D-Fructose 6-phosphate (R08575, EC 2.2.1.2). Catalysed by transaldolase: XM1_4156.
10) From the product of step 8: Sedoheptulose 1,7-bisphosphate <=> Sedoheptulose 7-phosphate. Sedoheptulose 1,7-bisphosphate + H2O <=> Sedoheptulose 7-phosphate + Orthophosphate (R01845, EC 3.1.3.11, 3.1.3.37). Catalysed by fructose-1,6-bisphosphatase II / sedoheptulose-1,7-bisphosphatase: glpX.
11) Sedoheptulose 7-phosphate + D-Glyceraldehyde 3-phosphate <=> D-Ribose 5-phosphate + D-Xylulose 5-phosphate (R01641, EC 2.2.1.1). Catalysed by transketolase: XM1_0927, XM1_0928, XM1_1807, XM1_1808, tktA.
12) D-Ribose 5-phosphate <=> D-Ribulose 5-phosphate (R01056, EC 5.3.1.6). Catalysed by ribose 5-phosphate isomerase B: rpiB (XM1_3120).
13) From the product of step 11: D-Xylulose 5-phosphate <=> D-Ribulose 5-phosphate. D-Ribulose 5-phosphate <=> D-Xylulose 5-phosphate (R01529, EC 5.1.3.1). Catalysed by ribulose-phosphate 3-epimerase: rpe (XM1_2005).
14) D-Ribulose 5-phosphate <=> D-Ribulose 1,5-bisphosphate. ATP + D-Ribulose 5-phosphate <=> ADP + D-Ribulose 1,5-bisphosphate (R01523, EC 2.7.1.19). Catalysed by phosphoribulokinase: prkB (XM1_3513).

Denitrification, nitrate => nitrogen (module M00529, complete in this genome)
1) Nitrate <=> Nitrite. Nitrite + Acceptor + H2O <=> Nitrate + Reduced acceptor (R00798, EC 1.7.99.-). Catalysed by assimilatory nitrate reductase catalytic subunit: nasA (XM1_0149); nitrate reductase (cytochrome): napA (XM1_3506); nitrate reductase (cytochrome), electron transfer subunit: napB (XM1_3503).
- Alternative to step 1: Nitrate => Nitrite. 2 Ferrocytochrome + Nitrate <=> 2 Ferricytochrome + Nitrite + H2O (R03071, EC 1.9.6.1). Catalysed by nitrate reductase (cytochrome): napA.
2) Nitrite <=> Nitric oxide. Nitric oxide + H2O + Ferricytochrome c <=> Nitrite + Ferrocytochrome c + H+ (R00783, EC 1.7.2.1). Catalysed by nitrite reductase (NO-forming) / hydroxylamine reductase: nirS (XM1_0428), nirS (XM1_2022). Alternatively: Nitric oxide + H2O + Oxidized azurin <=> Nitrite + Reduced azurin + H+ (R00785, EC 1.7.2.1). Catalysed by nitrite reductase (NO-forming) / hydroxylamine reductase: nirS.
3) Nitric oxide <=> Nitrous oxide. 2 Nitric oxide + 2 Ferrocytochrome c + 2 H+ <=> Nitrous oxide + 2 Ferricytochrome c + H2O (R00294, EC 1.7.2.5). Catalysed by nitric oxide reductase subunit C: norC (XM1_4022); nitric oxide reductase subunit B: norB (XM1_4021).
4) Nitrous oxide <=> Nitrogen. Nitrogen + 2 Ferricytochrome c + H2O <=> Nitrous oxide + 2 Ferrocytochrome c + 2 H+ (R02804, EC 1.7.2.4). Catalysed by nitrous-oxide reductase: nosZ (XM1_2140).

Assimilatory sulfate reduction, sulfate => H2S (module M00176, complete in this genome)
1) Sulfate <=> Adenylyl sulfate. ATP + Sulfate <=> Diphosphate + Adenylyl sulfate (R00529, EC 2.7.7.4). Catalysed by bifunctional enzyme CysN/CysC: XM1_3032; sulfate adenylyltransferase subunit 2: cysD (XM1_3031); sulfate adenylyltransferase: XM1_0931.
2) Adenylyl sulfate <=> 3'-Phosphoadenylyl sulfate. ATP + Adenylyl sulfate <=> ADP + 3'-Phosphoadenylyl sulfate (R00509, EC 2.7.1.25). Catalysed by adenylylsulfate kinase: XM1_0929; bifunctional enzyme CysN/CysC: XM1_3032.
3) 3'-Phosphoadenylyl sulfate <=> Sulfite. Thioredoxin + 3'-Phosphoadenylyl sulfate <=> Thioredoxin disulfide + Sulfite + Adenosine 3',5'-bisphosphate (R02021, EC 1.8.4.8). Catalysed by phosphoadenosine phosphosulfate reductase: cysH (XM1_3030).
4) Sulfite <=> Hydrogen sulfide. Hydrogen sulfide + 6 Oxidized ferredoxin + 3 H2O <=> Sulfite + 6 Reduced ferredoxin + 6 H+ (R00859, EC 1.8.7.1). Catalysed by sulfite reductase (ferredoxin): XM1_3029.

Benzoyl-CoA degradation, benzoyl-CoA => 3-hydroxypimeloyl-CoA (module M00541, complete in this genome)
1) Benzoyl-CoA <=> Cyclohexa-1,5-diene-1-carbonyl-CoA. Benzoyl-CoA + Reduced ferredoxin + 2 ATP + 2 H2O <=> Cyclohexa-1,5-diene-1-carbonyl-CoA + Oxidized ferredoxin + 2 Orthophosphate + 2 ADP (R02451, EC 1.3.7.8). Catalysed by benzoyl-CoA reductase subunit C: XM1_2274, bcrC (XM1_2896); benzoyl-CoA reductase subunit B: mbdO (XM1_2273), bcrB (XM1_2895), XM1_3815; benzoyl-CoA reductase subunit A: bcrA (XM1_2894); benzoyl-CoA reductase subunit D: bcrD (XM1_2893).
2) Cyclohexa-1,5-diene-1-carbonyl-CoA <=> 6-Hydroxycyclohex-1-ene-1-carbonyl-CoA. Cyclohexa-1,5-diene-1-carbonyl-CoA + H2O <=> 6-Hydroxycyclohex-1-ene-1-carbonyl-CoA (R05597, EC 4.2.1.100). Catalysed by cyclohexa-1,5-dienecarbonyl-CoA hydratase: XM1_2897.
3) 6-Hydroxycyclohex-1-ene-1-carbonyl-CoA <=> 6-Oxocyclohex-1-ene-1-carbonyl-CoA. 6-Hydroxycyclohex-1-ene-1-carbonyl-CoA + NAD+ <=> 6-Oxocyclohex-1-ene-1-carbonyl-CoA + NADH + H+ (R05581, EC 1.1.1.368). Catalysed by 6-hydroxycyclohex-1-ene-1-carbonyl-CoA dehydrogenase: XM1_2899.
4) 6-Oxocyclohex-1-ene-1-carbonyl-CoA <=> 3-Hydroxypimeloyl-CoA. 6-Oxocyclohex-1-ene-1-carbonyl-CoA + 2 H2O <=> 3-Hydroxypimeloyl-CoA (R05594, EC 3.7.1.21). Catalysed by 6-oxocyclohex-1-ene-carbonyl-CoA hydrolase: XM1_2288, XM1_2898.

Assimilatory nitrate reduction, nitrate => ammonia (module M00531, complete in this genome)
1) Nitrate <=> Nitrite. Reaction R00798 (nasA, napA, napB), as in step 1 of module M00529.
2) Nitrite <=> Ammonia. Ammonia + 3 NAD+ + 2 H2O <=> Nitrite + 3 NADH + 3 H+ (R00787, EC 1.7.1.4). Catalysed by nitrite reductase [NAD(P)H] small subunit: nirD (XM1_0148); nitrite reductase [NAD(P)H] large subunit: nirB (XM1_0147). Alternatively: Ammonia + 3 NADP+ + 2 H2O <=> Nitrite + 3 NADPH + 3 H+ (R00789, EC 1.7.1.4). Catalysed by nitrite reductase [NAD(P)H] small subunit: nirD; nitrite reductase [NAD(P)H] large subunit: nirB.

Phosphate acetyltransferase-acetate kinase pathway, acetyl-CoA => acetate (module M00579, complete in this genome)
1) Acetyl-CoA <=> Acetyl phosphate. Acetyl-CoA + Orthophosphate <=> CoA + Acetyl phosphate (R00230, EC 2.3.1.8). Catalysed by phosphate acetyltransferase: XM1_3364.
2) Acetyl phosphate <=> Acetate. ATP + Acetate <=> ADP + Acetyl phosphate (R00315, EC 2.7.2.1). Catalysed by acetate kinase: ackA (XM1_3363).

CAM (Crassulacean acid metabolism), light (module M00169, complete in this genome)
1) (S)-Malate <=> Pyruvate + CO2. (S)-Malate + NADP+ <=> Pyruvate + CO2 + NADPH + H+ (R00216, EC 1.1.1.40). Catalysed by malate dehydrogenase (oxaloacetate-decarboxylating)(NADP+): ytsJ (XM1_1217), dme (XM1_4676).
2) Pyruvate <=> Phosphoenolpyruvate. ATP + Pyruvate + Orthophosphate <=> AMP + Phosphoenolpyruvate + Diphosphate (R00206, EC 2.7.9.1). Catalysed by pyruvate, orthophosphate dikinase: ppdK (XM1_3464).

Ethylmalonyl pathway (module M00373, partly present)
1) Acetyl-CoA <=> Acetoacetyl-CoA. 2 Acetyl-CoA <=> CoA + Acetoacetyl-CoA (R00238, EC 2.3.1.16, 2.3.1.9). Catalysed by acetyl-CoA C-acetyltransferase: atoB (XM1_1679), XM1_2487, phbA (XM1_4431); acetyl-CoA acyltransferase: XM1_3884.
2) Acetoacetyl-CoA <=> (R)-3-Hydroxybutanoyl-CoA. (R)-3-Hydroxybutanoyl-CoA + NADP+ <=> Acetoacetyl-CoA + NADPH + H+ (R01977, EC 1.1.1.36). Catalysed by acetoacetyl-CoA reductase: phbB (XM1_4430).
3) (R)-3-Hydroxybutanoyl-CoA <=> Crotonoyl-CoA. (R)-3-Hydroxybutanoyl-CoA <=> Crotonoyl-CoA + H2O (R03027, EC 4.2.1.55). Catalysed by 3-hydroxybutyryl-CoA dehydratase: phaJ (XM1_4442).
4) Crotonoyl-CoA <=> (2S)-Ethylmalonyl-CoA. (2S)-Ethylmalonyl-CoA + NADP+ <=> Crotonoyl-CoA + CO2 + NADPH + H+ (R09291, EC 1.3.1.85). Catalysed by crotonyl-CoA carboxylase/reductase: ccr (XM1_1237).
5) (2S)-Ethylmalonyl-CoA <=> (2R)-Ethylmalonyl-CoA (R09979, EC 5.1.99.1). Catalysed by methylmalonyl-CoA/ethylmalonyl-CoA epimerase: XM1_3385.
6) (2R)-Ethylmalonyl-CoA <=> (2S)-Methylsuccinyl-CoA (R09292, EC 5.4.99.63). Catalysed by ethylmalonyl-CoA mutase: Protein MeaA (XM1_1238).
7) (2S)-Methylsuccinyl-CoA <=> 2-Methylfumaryl-CoA. (2S)-Methylsuccinyl-CoA + Electron-transferring flavoprotein <=> 2-Methylfumaryl-CoA + Reduced electron-transferring flavoprotein (R09293, EC 1.3.8.12). Catalysed by (2S)-methylsuccinyl-CoA dehydrogenase: mmgC (XM1_1236).
8) 2-Methylfumaryl-CoA <=> L-erythro-3-Methylmalyl-CoA. L-erythro-3-Methylmalyl-CoA <=> 2-Methylfumaryl-CoA + H2O (R05076, EC 4.2.1.148). Catalysed by 2-methylfumaryl-CoA hydratase: XM1_1405.
9) L-erythro-3-Methylmalyl-CoA <=> Propanoyl-CoA + Glyoxylate. Propanoyl-CoA + Glyoxylate <=> L-erythro-3-Methylmalyl-CoA (R00934, EC 4.1.3.24). Catalysed by malyl-CoA/(S)-citramalyl-CoA lyase: XM1_1373.
10) Glyoxylate <=> L-Malyl-CoA. L-Malyl-CoA <=> Acetyl-CoA + Glyoxylate (R00473, EC 4.1.3.24). Catalysed by malyl-CoA/(S)-citramalyl-CoA lyase: XM1_1373.
11) L-Malyl-CoA <=> (S)-Malate. Reaction R10612. No gene is listed for this step.
12) From the product of step 9: Propanoyl-CoA <=> (S)-Methylmalonyl-CoA. ATP + Propanoyl-CoA + HCO3- <=> ADP + Orthophosphate + (S)-Methylmalonyl-CoA (R01859, EC 6.4.1.3). Catalysed by propionyl-CoA carboxylase alpha subunit: Pcca (XM1_0379); propionyl-CoA carboxylase beta subunit: XM1_0378.
13) (S)-Methylmalonyl-CoA <=> (R)-Methylmalonyl-CoA. (R)-Methylmalonyl-CoA <=> (S)-Methylmalonyl-CoA (R02765, EC 5.1.99.1). Catalysed by methylmalonyl-CoA/ethylmalonyl-CoA epimerase: XM1_3385.
14) (R)-Methylmalonyl-CoA <=> Succinyl-CoA (R00833, EC 5.4.99.2). Catalysed by methylmalonyl-CoA mutase: mutB (XM1_0381); methylmalonyl-CoA mutase, N-terminal domain: yliK (XM1_2481); methylmalonyl-CoA mutase, C-terminal domain: yliK (XM1_2482).

3-Hydroxypropionate bi-cycle (module M00376, partly present)
1) Acetyl-CoA <=> Malonyl-CoA. ATP + Acetyl-CoA + HCO3- <=> ADP + Orthophosphate + Malonyl-CoA (R00742, EC 6.4.1.2). Catalysed by acetyl-CoA carboxylase, biotin carboxylase subunit: accC (XM1_3518); acetyl-CoA carboxylase carboxyl transferase subunit alpha: accA (XM1_0415); acetyl-CoA carboxylase carboxyl transferase subunit beta: accD (XM1_1305); acetyl-CoA carboxylase biotin carboxyl carrier protein: XM1_3519.
2) Malonyl-CoA <=> 3-Oxopropanoate. Reaction R00740. No gene is listed for this step.
3) 3-Oxopropanoate <=> 3-Hydroxypropanoate. Reaction R09289. No gene is listed for this step.
4) 3-Hydroxypropanoate <=> 3-Hydroxypropionyl-CoA. Reaction R09286. No gene is listed for this step.
5) 3-Hydroxypropionyl-CoA <=> Propenoyl-CoA. 3-Hydroxypropionyl-CoA <=> Propenoyl-CoA + H2O (R03045, EC 4.2.1.17). Catalysed by enoyl-CoA hydratase: paaF (XM1_2268), paaF (XM1_3407), XM1_4791.
6) Propenoyl-CoA <=> Propanoyl-CoA. Propanoyl-CoA + NADP+ <=> Propenoyl-CoA + NADPH + H+ (R00919, EC 1.3.1.-). Catalysed by acrylyl-CoA reductase (NADPH): yhdH (XM1_2154).
7) Propanoyl-CoA <=> (S)-Methylmalonyl-CoA. Reaction R01859 (Pcca, XM1_0378), as in step 12 of module M00373.
8) (S)-Methylmalonyl-CoA <=> (R)-Methylmalonyl-CoA. Reaction R02765 (XM1_3385), as in step 13 of module M00373.
9) (R)-Methylmalonyl-CoA <=> Succinyl-CoA. Reaction R00833 (mutB, yliK), as in step 14 of module M00373.
10) Succinyl-CoA <=> Succinate. Reaction R00406. No gene is listed for this step.
11) Succinate <=> Fumarate. Quinone + Succinate <=> Hydroquinone + Fumarate (R02164, EC 1.3.5.1). Catalysed by succinate dehydrogenase flavoprotein subunit: sdhA (XM1_1402); succinate dehydrogenase iron-sulfur subunit: sdhB (XM1_1401); succinate dehydrogenase cytochrome b subunit: sdhC (XM1_1404); succinate dehydrogenase membrane anchor subunit: sdhD (XM1_1403).
12) Fumarate <=> (S)-Malate. (S)-Malate <=> Fumarate + H2O (R01082, EC 4.2.1.2). Catalysed by fumarate hydratase, class I: fumA (XM1_1955); fumarate hydratase, class II: fumC (XM1_2563).
13) (S)-Malate <=> L-Malyl-CoA. Reaction R00406. No gene is listed for this step.
14) L-Malyl-CoA <=> Acetyl-CoA + Glyoxylate. Reaction R00473 (XM1_1373), as in step 10 of module M00373.
15) From the product of step 6: Propanoyl-CoA <=> L-erythro-3-Methylmalyl-CoA. Reaction R00934 (XM1_1373), as in step 9 of module M00373.
16) L-erythro-3-Methylmalyl-CoA <=> 2-Methylfumaryl-CoA. Reaction R05076 (XM1_1405), as in step 8 of module M00373.
17) 2-Methylfumaryl-CoA <=> 3-Methylfumaryl-CoA. Reaction R09283. No gene is listed for this step.
18) 3-Methylfumaryl-CoA <=> (3S)-Citramalyl-CoA. 3-Methylfumaryl-CoA + H2O <=> (3S)-Citramalyl-CoA (R09282, EC 4.2.1.153). Catalysed by 3-methylfumaryl-CoA hydratase: XM1_1789.
19) (3S)-Citramalyl-CoA <=> Acetyl-CoA + Pyruvate (R00237, EC 4.1.3.25). Catalysed by malyl-CoA/(S)-citramalyl-CoA lyase: XM1_1373.

Reductive citrate cycle (Arnon-Buchanan cycle) (module M00173, partly present)
1) Acetyl-CoA <=> Pyruvate. 2 Reduced ferredoxin + Acetyl-CoA + CO2 + 2 H+ <=> 2 Oxidized ferredoxin + Pyruvate + CoA (R01196, EC 1.2.7.1, 1.2.7.11). Catalysed by 2-oxoglutarate/2-oxoacid ferredoxin oxidoreductase subunit alpha: XM1_2900; 2-oxoglutarate/2-oxoacid ferredoxin oxidoreductase subunit beta: XM1_2901; pyruvate-ferredoxin/flavodoxin oxidoreductase: ydbK (XM1_2696). Alternatively: Pyruvate + CoA + Oxidized flavodoxin <=> Acetyl-CoA + CO2 + Reduced flavodoxin (R10866, EC 1.2.8.1). Catalysed by pyruvate-ferredoxin/flavodoxin oxidoreductase: ydbK.
2) Pyruvate <=> Phosphoenolpyruvate. Reaction R00206 (ppdK), as in step 2 of module M00169.
3) Phosphoenolpyruvate <=> Oxaloacetate. Reaction R00345. No gene is listed for this step.
- Alternative to steps 2-3: Pyruvate <=> Oxaloacetate. ATP + Pyruvate + HCO3- <=> ADP + Orthophosphate + Oxaloacetate (R00344, EC 6.4.1.1). Catalysed by pyruvate carboxylase: pycA (XM1_1128).
4) Oxaloacetate <=> (S)-Malate. (S)-Malate + NAD+ <=> Oxaloacetate + NADH + H+ (R00342, EC 1.1.1.37). Catalysed by malate dehydrogenase: mdh (XM1_1392).
5) (S)-Malate <=> Fumarate. Reaction R01082 (fumA, fumC), as in step 12 of module M00376.
6) Fumarate <=> Succinate. Reaction R02164 (sdhA, sdhB, sdhC, sdhD), as in step 11 of module M00376.
7) Succinate <=> Succinyl-CoA. ATP + Succinate + CoA <=> ADP + Orthophosphate + Succinyl-CoA (R00405, EC 6.2.1.5). Catalysed by succinyl-CoA synthetase alpha subunit: sucD (XM1_1390); succinyl-CoA synthetase beta subunit: sucC (XM1_1391).
8) Succinyl-CoA <=> 2-Oxoglutarate. 2 Reduced ferredoxin + Succinyl-CoA + CO2 + 2 H+ <=> 2 Oxidized ferredoxin + 2-Oxoglutarate + CoA (R01197, EC 1.2.7.11, 1.2.7.3). Catalysed by 2-oxoglutarate/2-oxoacid ferredoxin oxidoreductase subunit alpha: XM1_2900; 2-oxoglutarate/2-oxoacid ferredoxin oxidoreductase subunit beta: XM1_2901.
9) 2-Oxoglutarate <=> Isocitrate. Isocitrate + NADP+ <=> 2-Oxoglutarate + CO2 + NADPH + H+ (R00267, EC 1.1.1.42). Catalysed by isocitrate dehydrogenase: icd (XM1_0212), icd2 (XM1_0213).
10) Isocitrate <=> cis-Aconitate. Isocitrate <=> cis-Aconitate + H2O (R01900, EC 4.2.1.3). Catalysed by aconitate hydratase: acnA (XM1_2564); aconitate hydratase 2 / 2-methylisocitrate dehydratase: acnB (XM1_0549).
11) cis-Aconitate <=> Citrate. Citrate <=> cis-Aconitate + H2O (R01325, EC 4.2.1.3). Catalysed by aconitate hydratase: acnA; aconitate hydratase 2 / 2-methylisocitrate dehydratase: acnB.
12) Citrate <=> (3S)-Citryl-CoA. Reaction R01322. No gene is listed for this step.
13) (3S)-Citryl-CoA <=> Oxaloacetate + Acetyl-CoA. Reaction R00354. No gene is listed for this step.

Formaldehyde assimilation, serine pathway (module M00346, partly present)
1) Glycine <=> L-Serine. 5,10-Methylenetetrahydrofolate + Glycine + H2O <=> Tetrahydrofolate + L-Serine (R00945, EC 2.1.2.1). Catalysed by glycine hydroxymethyltransferase: glyA (XM1_3121).
2) L-Serine <=> Hydroxypyruvate. L-Serine + Glyoxylate <=> Hydroxypyruvate + Glycine (R00588, EC 2.6.1.45). Catalysed by alanine-glyoxylate transaminase / serine-glyoxylate transaminase / serine-pyruvate transaminase: agxt (XM1_0741), XM1_3161.
3) Hydroxypyruvate <=> D-Glycerate. D-Glycerate + NAD+ <=> Hydroxypyruvate + NADH + H+ (R01388, EC 1.1.1.26). Catalysed by glyoxylate reductase: gyaR (XM1_1172).
4) D-Glycerate <=> 2-Phospho-D-glycerate. D-Glycerate + ATP <=> 2-Phospho-D-glycerate + ADP (R08572, EC 2.7.1.165). Catalysed by glycerate 2-kinase: hydroxypyruvate reductase (XM1_3109).
5) 2-Phospho-D-glycerate <=> Phosphoenolpyruvate. 2-Phospho-D-glycerate <=> Phosphoenolpyruvate + H2O (R00658, EC 4.2.1.11). Catalysed by enolase 1/2/3: eno (XM1_3598).
6) Phosphoenolpyruvate <=> Oxaloacetate. Reaction R00345. No gene is listed for this step.
7) Oxaloacetate <=> (S)-Malate. Reaction R00342 (mdh), as in step 4 of module M00173.
8) (S)-Malate <=> L-Malyl-CoA. Reaction R01256. No gene is listed for this step.
9) L-Malyl-CoA <=> Glyoxylate. Reaction R00473 (XM1_1373), as in step 10 of module M00373.
10) Glyoxylate <=> Glycine. Reaction R00588 (agxt, XM1_3161), as in step 2 of module M00346.

Pentose phosphate pathway (Pentose phosphate cycle) (module M00004, partly present)
1) beta-D-Glucose 6-phosphate <=> D-Glucono-1,5-lactone 6-phosphate. Reaction R02736 or R10907. No gene is listed for this step.
2) D-Glucono-1,5-lactone 6-phosphate <=> 6-Phospho-D-gluconate. Reaction R02035. No gene is listed for this step.
3) 6-Phospho-D-gluconate <=> D-Ribulose 5-phosphate. Reaction R01528 or R10221. No gene is listed for this step.
4) D-Ribulose 5-phosphate <=> D-Xylulose 5-phosphate. Reaction R01529 (rpe), as in step 13 of module M00165.
5) From the product of step 3: D-Ribulose 5-phosphate <=> D-Ribose 5-phosphate. Reaction R01056 (rpiB), as in step 12 of module M00165.
6) D-Ribose 5-phosphate + D-Xylulose 5-phosphate <=> Sedoheptulose 7-phosphate + D-Glyceraldehyde 3-phosphate. Reaction R01641 (XM1_0927, XM1_0928, XM1_1807, XM1_1808, tktA), as in step 11 of module M00165.
7) Sedoheptulose 7-phosphate + D-Glyceraldehyde 3-phosphate <=> D-Erythrose 4-phosphate + D-Fructose 6-phosphate. Reaction R08575 (XM1_4156), as in step 9 of module M00165.
8) D-Erythrose 4-phosphate + D-Xylulose 5-phosphate <=> D-Fructose 6-phosphate + D-Glyceraldehyde 3-phosphate. Reaction R01067 (XM1_0927, XM1_0928, XM1_1807, XM1_1808, tktA), as in step 7 of module M00165.
9) D-Fructose 6-phosphate <=> alpha-D-Glucose 6-phosphate. alpha-D-Glucose 6-phosphate <=> D-Fructose 6-phosphate (R13199, EC 5.3.1.9). Catalysed by glucose-6-phosphate isomerase: pgi (XM1_0566).
10) alpha-D-Glucose 6-phosphate <=> beta-D-Glucose 6-phosphate (R02739, EC 5.3.1.9). Catalysed by glucose-6-phosphate isomerase: pgi.

Phenylacetate degradation, phenylaxetate => acetyl-CoA/succinyl-CoA (module M00878, partly present)
1) Phenylacetic acid <=> Phenylacetyl-CoA. ATP + Phenylacetic acid + CoA <=> AMP + Diphosphate + Phenylacetyl-CoA (R02539, EC 6.2.1.30). Catalysed by phenylacetate-CoA ligase: paaK (XM1_1877), paaK (XM1_3565).
2) Phenylacetyl-CoA <=> 2-(1,2-Epoxy-1,2-dihydrophenyl)acetyl-CoA. Reaction R09838. No gene is listed for this step.
3) 2-(1,2-Epoxy-1,2-dihydrophenyl)acetyl-CoA <=> 2-Oxepin-2(3H)-ylideneacetyl-CoA (R09837, EC 5.3.3.18). Catalysed by 2-(1,2-epoxy-1,2-dihydrophenyl)acetyl-CoA isomerase: paaG (XM1_1073), XM1_2285.
4) 2-Oxepin-2(3H)-ylideneacetyl-CoA <=> 3-Oxo-5,6-dehydrosuberyl-CoA semialdehyde. Reaction R09836. No gene is listed for this step.
5) 3-Oxo-5,6-dehydrosuberyl-CoA semialdehyde <=> 3-Oxo-5,6-dehydrosuberyl-CoA. Reaction R09820. No gene is listed for this step.
6) 3-Oxo-5,6-dehydrosuberyl-CoA <=> 5-Carboxy-2-pentenoyl-CoA. 3-Oxo-5,6-dehydrosuberyl-CoA + CoA <=> 5-Carboxy-2-pentenoyl-CoA + Acetyl-CoA (R09839, EC 2.3.1.223). Catalysed by 2-(1,2-epoxy-1,2-dihydrophenyl)acetyl-CoA isomerase: paaG, XM1_2285.
7) 5-Carboxy-2-pentenoyl-CoA <=> (3S)-3-Hydroxyadipyl-CoA. 5-Carboxy-2-pentenoyl-CoA + H2O <=> (3S)-3-Hydroxyadipyl-CoA (R06942, EC 4.2.1.17). Catalysed by enoyl-CoA hydratase: paaF, XM1_4791.
8) (3S)-3-Hydroxyadipyl-CoA <=> 3-Oxoadipyl-CoA. (3S)-3-Hydroxyadipyl-CoA + NAD+ <=> 3-Oxoadipyl-CoA + NADH + H+ (R06941, EC 1.1.1.157). Catalysed by 3-hydroxybutyryl-CoA dehydrogenase: mmgB (XM1_1452), XM1_2267, XM1_3406.
9) 3-Oxoadipyl-CoA <=> Succinyl-CoA. Succinyl-CoA + Acetyl-CoA <=> CoA + 3-Oxoadipyl-CoA (R00829, EC 2.3.1.16, 2.3.1.174). Catalysed by acetyl-CoA acyltransferase: XM1_3884; 3-oxoadipyl-CoA thiolase: paaE (XM1_3564).

Dissimilatory sulfate reduction, sulfate => H2S (module M00596, partly present)
1) Sulfate <=> Adenylyl sulfate. Reaction R00529 (XM1_3032, cysD, XM1_0931), as in step 1 of module M00176.
2) Adenylyl sulfate <=> Sulfite. Reaction R08553. No gene is listed for this step.
3) Sulfite <=> Protein-trisulfide. Protein-trisulfide + NAD+ + 3 H2O <=> Protein dithiol + Sulfite + NADH + H+ (R00861, EC 1.8.1.22). Catalysed by dissimilatory sulfite reductase alpha subunit: dsrA (XM1_4244); dissimilatory sulfite reductase beta subunit: dsrB (XM1_4245); dissimilatory sulfite reductase flavoprotein subunit: XM1_4252.
4) Protein-trisulfide <=> Hydrogen sulfide. Hydrogen sulfide + Protein dithiol + 2 p-Benzoquinone <=> Protein-trisulfide + 2 Hydroquinone (R13227, EC 1.8.5.10). Catalysed by [DsrC]-trisulfide reductase subunit M: XM1_4250; [DsrC]-trisulfide reductase subunit K: hmeD (XM1_4251); [DsrC]-trisulfide reductase subunit O: XM1_4254; [DsrC]-trisulfide reductase subunit P: XM1_4255.

Dimethylsulfoniopropionate (DMSP) degradation, demethylation pathway, DMSP => methanethiol (module M00990, partly present)
1) S,S-Dimethyl-beta-propiothetin <=> 3-(Methylthio)propanoate. Reaction R10333. No gene is listed for this step.
2) 3-(Methylthio)propanoate <=> 3-(Methylthio)propanoyl-CoA. ATP + 3-(Methylthio)propanoate + CoA <=> AMP + Diphosphate + 3-(Methylthio)propanoyl-CoA (R10820, EC 6.2.1.44). Catalysed by 3-(methylthio)propionyl---CoA ligase: XM1_3238, XM1_3444.
3) 3-(Methylthio)propanoyl-CoA <=> 3-(Methylthio)acryloyl-CoA. 3-(Methylthio)propanoyl-CoA + Acceptor <=> 3-(Methylthio)acryloyl-CoA + Reduced acceptor (R11130, EC 1.3.99.41). Catalysed by 3-(methylsulfanyl)propanoyl-CoA dehydrogenase: XM1_3447.
4) 3-(Methylthio)acryloyl-CoA <=> Methanethiol + Acetaldehyde. Reaction R10936. No gene is listed for this step.

Further reactions
- Crotonoyl-CoA <=> (S)-3-Hydroxybutanoyl-CoA. (S)-3-Hydroxybutanoyl-CoA <=> Crotonoyl-CoA + H2O (R03026, EC 4.2.1.17). Catalysed by enoyl-CoA hydratase: paaF, XM1_4791.
- (S)-3-Hydroxybutanoyl-CoA <=> Acetoacetyl-CoA. (S)-3-Hydroxybutanoyl-CoA + NAD+ <=> Acetoacetyl-CoA + NADH + H+ (R01975, EC 1.1.1.35). Catalysed by 3-hydroxyacyl-CoA dehydrogenase: fadB (XM1_3885).
- Oxaloacetate + Acetyl-CoA <=> Citrate. Citrate + CoA <=> Acetyl-CoA + H2O + Oxaloacetate (R00351, EC 2.3.3.1). Catalysed by citrate synthase: gltA (XM1_3651).
- Isocitrate <=> Oxalosuccinate. Isocitrate + NADP+ <=> Oxalosuccinate + NADPH + H+ (R01899, EC 1.1.1.42). Catalysed by isocitrate dehydrogenase: icd, icd2.
- Oxalosuccinate <=> 2-Oxoglutarate. Oxalosuccinate <=> 2-Oxoglutarate + CO2 (R00268, EC 1.1.1.42). Catalysed by isocitrate dehydrogenase: icd, icd2.
- 2-Oxoglutarate <=> L-Glutamate. L-Glutamate + NADP+ + H2O <=> 2-Oxoglutarate + Ammonia + NADPH + H+ (R00248, EC 1.4.1.13, 1.4.1.4). Catalysed by glutamate dehydrogenase (NADP+): gdhA (XM1_2542); glutamate synthase (NADPH) large chain: gltB (XM1_1288); glutamate synthase (NADPH) small chain: gltD (XM1_1289), gltB (XM1_3322).
- 5-Oxopentanoate <=> Glutarate. 5-Oxopentanoate + NAD+ + H2O <=> Glutarate + NADH + H+ (R02401, EC 1.2.1.20). Catalysed by succinate-semialdehyde dehydrogenase / glutarate-semialdehyde dehydrogenase: gabD (XM1_1944).
- Glutarate <=> Glutaryl-CoA. Glutarate + Succinyl-CoA <=> Glutaryl-CoA + Succinate (R13035, EC 2.8.3.-). Catalysed by glutaryl-CoA transferase: Sugct (XM1_3420), XM1_3911.
- Glutaryl-CoA <=> Crotonoyl-CoA. Glutaryl-CoA + Electron-transferring flavoprotein <=> Crotonoyl-CoA + Reduced electron-transferring flavoprotein + CO2 (R02488, EC 1.3.8.6). Catalysed by glutaryl-CoA dehydrogenase: gcdH (XM1_4141).
- L-2-Aminoadipate 6-semialdehyde <=> L-2-Aminoadipate (R13037). Catalysed by L-aminoadipate-semialdehyde dehydrogenase: XM1_3316.
- Acetate <=> Acetyl-CoA. ATP + Acetate + CoA <=> AMP + Diphosphate + Acetyl-CoA (R00235, EC 6.2.1.1). Catalysed by acetyl-CoA synthetase: acs (XM1_0417), XM1_1543, acsA (XM1_2053).
- CO2 <=> CO. CO + H2O + 2 Oxidized ferredoxin <=> CO2 + 2 Reduced ferredoxin + 2 H+ (R07157, EC 1.2.7.4). Catalysed by anaerobic carbon-monoxide dehydrogenase iron sulfur subunit: XM1_2181.
- 10-Formyltetrahydrofolate <=> 5,10-Methenyltetrahydrofolate. 5,10-Methenyltetrahydrofolate + H2O <=> 10-Formyltetrahydrofolate + H+ (R01655, EC 3.5.4.9). Catalysed by methylenetetrahydrofolate dehydrogenase (NADP+) / methenyltetrahydrofolate cyclohydrolase: folD (XM1_0521).
- 5,10-Methenyltetrahydrofolate <=> 5,10-Methylenetetrahydrofolate. 5,10-Methylenetetrahydrofolate + NADP+ <=> 5,10-Methenyltetrahydrofolate + NADPH (R01220, EC 1.5.1.5). Catalysed by methylenetetrahydrofolate dehydrogenase (NADP+) / methenyltetrahydrofolate cyclohydrolase: folD.
- 5,10-Methylenetetrahydrofolate <=> 5-Methyltetrahydrofolate. 5-Methyltetrahydrofolate + NAD+ <=> 5,10-Methylenetetrahydrofolate + NADH + H+ (R07168, EC 1.5.1.54). Catalysed by methylenetetrahydrofolate reductase (NADH): metF (XM1_0267).
- Nicotinate <=> 6-Hydroxynicotinate. Nicotinate + H2O + 2 Ferricytochrome <=> 6-Hydroxynicotinate + 2 Ferrocytochrome + 2 H+ (R09473, EC 1.17.2.1). Catalysed by nicotinate dehydrogenase subunit A: pucE (XM1_1926); nicotinate dehydrogenase subunit B: XM1_1925.
- (2R)-3-Sulfolactate <=> 3-Sulfopyruvate. (2R)-3-Sulfolactate + NAD+ <=> 3-Sulfopyruvate + NADH + H+ (R07136, EC 1.1.1.37). Catalysed by malate dehydrogenase: mdh.
- 3-Sulfopyruvate <=> Sulfoacetaldehyde. 3-Sulfopyruvate <=> Sulfoacetaldehyde + CO2 (R05774, EC 4.1.1.79). Catalysed by sulfopyruvate decarboxylase subunit alpha: XM1_0950; sulfopyruvate decarboxylase subunit beta: XM1_0951.
- D-Glyceraldehyde <=> D-Glycerate. D-Glyceraldehyde + H2O + Oxidized ferredoxin <=> D-Glycerate + H+ + Reduced ferredoxin (R08571, EC 1.2.7.5). Catalysed by aldehyde:ferredoxin oxidoreductase: aor (XM1_2180).
- L-Aspartate <=> 4-Phospho-L-aspartate. ATP + L-Aspartate <=> ADP + 4-Phospho-L-aspartate (R00480, EC 2.7.2.4). Catalysed by aspartate kinase: lysC (XM1_3830).
- 4-Phospho-L-aspartate <=> L-Aspartate 4-semialdehyde. L-Aspartate 4-semialdehyde + Orthophosphate + NADP+ <=> 4-Phospho-L-aspartate + NADPH + H+ (R02291, EC 1.2.1.11). Catalysed by aspartate-semialdehyde dehydrogenase: asd (XM1_0233).
- 2-Hydroxy-5-carboxymethylmuconate semialdehyde <=> 5-Carboxymethyl-2-hydroxymuconate. 2-Hydroxy-5-carboxymethylmuconate semialdehyde + NAD+ + H2O <=> 5-Carboxymethyl-2-hydroxymuconate + NADH + H+ (R04418, EC 1.1.1.312). Catalysed by 2-hydroxy-4-carboxymuconate semialdehyde hemiacetal dehydrogenase: ligC (XM1_1092).
- 2-Hydroxycyclohexane-1-carbonyl-CoA <=> 2-Oxocyclohexane-1-carbonyl-CoA. 2-Hydroxycyclohexane-1-carbonyl-CoA + NAD+ <=> 2-Oxocyclohexane-1-carbonyl-CoA + NADH + H+ (R05582, EC 1.1.1.-). Catalysed by 2-hydroxycyclohexanecarboxyl-CoA dehydrogenase: badH (XM1_3400).
- D-Fructose 6-phosphate <=> D-Fructose 1,6-bisphosphate. ATP + D-Fructose 6-phosphate <=> ADP + D-Fructose 1,6-bisphosphate (R00756, EC 2.7.1.11). Catalysed by ATP-dependent phosphofructokinase / diphosphate-dependent phosphofructokinase: XM1_0291, pfkA (XM1_3356).
- Thiosulfate <=> Sulfate. Thiosulfate + 5 H2O + 8 Ferricytochrome c <=> 2 Sulfate + 8 Ferrocytochrome c + 10 H+ (R10151). Catalysed by sulfur-oxidizing protein SoxY: XM1_0257, XM1_1764; sulfur-oxidizing protein SoxZ: XM1_0259, XM1_1763.
- Hydrogen sulfide <=> Sulfur. Hydrogen sulfide + 2 Ferricytochrome c <=> Sulfur + 2 Ferrocytochrome c + 2 H+ (R09499, EC 1.8.2.3). Catalysed by sulfide dehydrogenase [flavocytochrome c] flavoprotein chain: fccB (XM1_2729), fccB (XM1_2927); cytochrome subunit of sulfide dehydrogenase: XM1_2728, XM1_2926.
- (Z)-But-2-ene-1,2,3-tricarboxylate <=> (2S,3R)-3-Hydroxybutane-1,2,3-tricarboxylate. (2S,3R)-3-Hydroxybutane-1,2,3-tricarboxylate <=> (Z)-But-2-ene-1,2,3-tricarboxylate + H2O (R04425, EC 4.2.1.99). Catalysed by aconitate hydratase 2 / 2-methylisocitrate dehydratase: acnB; aconitate hydratase A / 2-methylisocitrate dehydratase: acnA.
- Acetaldehyde <=> Acetate. Acetaldehyde + NAD+ + H2O <=> Acetate + NADH + H+ (R00710, EC 1.2.1.3). Catalysed by aldehyde dehydrogenase (NAD+): XM1_1680, betB (XM1_3403).
- Acetylene <=> Ethylene. Acetylene + Reduced ferredoxin + 2 H+ + ATP + H2O <=> Ethylene + Oxidized ferredoxin + ADP + Orthophosphate (R05496, EC 1.18.6.1). Catalysed by nitrogenase molybdenum-iron protein alpha chain: nifD (XM1_3939); nitrogenase iron protein NifH: nifH (XM1_3938); nitrogenase molybdenum-iron protein beta chain: nifK (XM1_3940).
- Glycolate <=> Glyoxylate. Glycolate + NAD+ <=> Glyoxylate + NADH + H+ (R00717, EC 1.1.1.26). Catalysed by glyoxylate reductase: gyaR.
